Lipopolysaccharide Biosynthesis III (SMP0497766)

Organism: Escherichia coli str. K-12 substr. MG1655
Category: Metabolite Pathway / Metabolic

Description
E. coli lipid A is synthesized on the cytoplasmic surface of the inner membrane. The pathway can start from the fructose 6-phosphate that is either produced in the glycolysis and pyruvate dehydrogenase or be obtained from the interaction with D-fructose interacting with a mannose PTS permease. Fructose 6-phosphate interacts with L-glutamine through a D-fructose-6-phosphate aminotransferase resulting into a L-glutamic acid and a glucosamine 6-phosphate. The latter compound is isomerized through a phosphoglucosamine mutase resulting a glucosamine 1-phosphate. This compound is acetylated, interacting with acetyl-CoA through a bifunctional protein glmU resulting in a Coenzyme A, hydrogen ion and N-acetyl-glucosamine 1-phosphate. This compound interact with UTP and hydrogen ion through the bifunctional protein glmU resulting in a pyrophosphate and a UDP-N-acetylglucosamine. This compound interacts with (3R)-3-hydroxymyristoyl-[acp] through an UDP-N-acetylglucosamine acyltransferase resulting in a holo-[acp] and a UDP-3-O[(3R)-3-hydroxymyristoyl]-N-acetyl-alpha-D-glucosamine. This compound interacts with water through UDP-3-O-acyl-N-acetylglucosamine deacetylase resulting in an acetic acid and UDP-3-O-(3-hydroxymyristoyl)-α-D-glucosamine. The latter compound interacts with (3R)-3-hydroxymyristoyl-[acp] through UDP-3-O-(R-3-hydroxymyristoyl)-glucosamine N-acyltransferase releasing a hydrogen ion, a holo-acp and UDP-2-N,3-O-bis[(3R)-3-hydroxytetradecanoyl]-α-D-glucosamine. The latter compound is hydrolase by interacting with water and a UDP-2,3-diacylglucosamine hydrolase resulting in UMP, hydrogen ion and 2,3-bis[(3R)-3-hydroxymyristoyl]-α-D-glucosaminyl 1-phosphate. This last compound then interacts with a UDP-2-N,3-O-bis[(3R)-3-hydroxytetradecanoyl]-α-D-glucosamine through a lipid A disaccharide synthase resulting in a release of UDP, hydrogen ion and a lipid A disaccharide. The lipid A disaccharide is phosphorylated by an ATP mediated tetraacyldisaccharide 4'-kinase resulting in the release of hydrogen ion and lipid IVA. A D-ribulose 5-phosphate is isomerized with D-arabinose 5-phosphate isomerase 2 to result in a D-arabinose 5-phosphate. This compounds interacts with water and phosphoenolpyruvic acid through a 3-deoxy-D-manno-octulosonate 8-phosphate synthase resulting in the release of phosphate and 3-deoxy-D-manno-octulosonate 8-phosphate. This compound interacts with water through a 3-deoxy-D-manno-octulosonate 8-phosphate phosphatase thus releasing a phosphate and a 3-deoxy-D-manno-octulosonate. The latter compound interacts with CTP through a 3-deoxy-D-manno-octulosonate cytidylyltransferase resulting in a pyrophosphate and CMP-3-deoxy-α-D-manno-octulosonate. CMP-3-deoxy-α-D-manno-octulosonate and lipid IVA interact with each other through a KDO transferase resulting in CMP, hydrogen ion and alpha-Kdo-(2-->6)-lipid IVA. The latter compound reacts with CMP-3-deoxy-α-D-manno-octulosonate through a KDO transferase resulting in a CMP, hydrogen ion, and a a-Kdo-(2->4)-a-Kdo-(2->6)-lipid IVA. The latter compound can either react with a palmitoleoyl-acp through a palmitoleoyl acyltransferase resulting in the release of a holo-acyl carriere protein and a Kdo2-palmitoleoyl-lipid IVa which in turn reacts with a myristoyl-acp through a myristoyl-acp dependent acyltransferase resulting in a release of a holo-acp and a Kdo2-lipid A, cold adapted, or it can interact with a dodecanoyl-[acp] lauroyl acyltransferase resulting in a holo-[acp] and a (KDO)2-(lauroyl)-lipid IVA. The latter compound reacts with a myristoyl-[acp] through a myristoyl-acyl carrier protein (ACP)-dependent acyltransferase resulting in a holo-[acp], (KDO)2-lipid A. The latter compound reacts with ADP-L-glycero-beta-D-manno-heptose through ADP-heptose:LPS heptosyltransferase I resulting hydrogen ion, ADP, heptosyl-KDO2-lipid A. The latter compound interacts with ADP-L-glycero-beta-D-manno-heptose through ADP-heptose:LPS heptosyltransferase II resulting in ADP, hydrogen ion and (heptosyl)2-Kdo2-lipid A. The latter compound UDP-glucose interacts with (heptosyl)2-Kdo2-lipid A resulting in UDP, hydrogen ion and glucosyl-(heptosyl)2-Kdo2-lipid A. Glucosyl-(heptosyl)2-Kdo2-lipid A (Escherichia coli) is phosphorylated through an ATP-mediated lipopolysaccharide core heptose (I) kinase resulting in ADP, hydrogen ion and glucosyl-(heptosyl)2-Kdo2-lipid A-phosphate. The latter compound interacts with ADP-L-glycero-beta-D-manno-heptose through a lipopolysaccharide core heptosyl transferase III resulting in ADP, hydrogen ion, and glucosyl-(heptosyl)3-Kdo2-lipid A-phosphate. The latter compound is phosphorylated through an ATP-driven lipopolysaccharide core heptose (II) kinase resulting in ADP, hydrogen ion and glucosyl-(heptosyl)3-Kdo2-lipid A-bisphosphate. The latter compound interacts with UDP-alpha-D-galactose through a UDP-D-galactose:(glucosyl)lipopolysaccharide-1,6-D-galactosyltransferase resulting in a UDP, a hydrogen ion and a galactosyl-glucosyl-(heptosyl)3-Kdo2-lipid A-bisphosphate. The latter compound interacts with UDP-glucose through a (glucosyl)LPS α-1,3-glucosyltransferase resulting in a hydrogen ion, a UDP and galactosyl-(glucosyl)2-(heptosyl)3-Kdo2-lipid A-bisphosphate. This compound then interacts with UDP-glucose through a UDP-glucose:(glucosyl)LPS α-1,2-glucosyltransferase resulting in UDP, a hydrogen ion and galactosyl-(glucosyl)3-(heptosyl)3-Kdo2-lipid A-bisphosphate. This compound then interacts with ADP-L-glycero-beta-D-manno-heptose through a lipopolysaccharide core biosynthesis; heptosyl transferase IV; probably hexose transferase resulting in a Lipid A-core. A lipid A-core is then exported into the periplasmic space by a lipopolysaccharide ABC transporter. The lipid A-core is then flipped to the outer surface of the inner membrane by the ATP-binding cassette (ABC) transporter, MsbA. An additional integral membrane protein, YhjD, has recently been implicated in LPS export across the IM. The smallest LPS derivative that supports viability in E. coli is lipid IVA. However, it requires mutations in either MsbA or YhjD, to suppress the normally lethal consequence of an incomplete lipid A . Recent studies with deletion mutants implicate the periplasmic protein LptA, the cytosolic protein LptB, and the IM proteins LptC, LptF, and LptG in the subsequent transport of nascent LPS to the outer membrane (OM), where the LptD/LptE complex flips LPS to the outer surface.

References
PMID 2824434